Path2Models BMID000000141388: Propanoate metabolism
Organism: Achromobacter xylosoxidans (strain A8)
28 reactions and 66 genes.
The model assigns no subsystems; reactions are grouped by the KEGG pathway of their KEGG reaction, so a group may be only a fragment of its pathway. Arrows are two-way because the pipeline did not curate directions.

1. Acetyl-CoA:acetyl-CoA C-acetyltransferase, EC 2.3.1.16, 2.3.1.9
   CoA + acetoacetyl-CoA(4-) ⇌ 2 acetyl-CoA(4-)  (intracellular)
   Genes: AXYL_00113 or AXYL_03651 or AXYL_03944 or AXYL_04415 or AXYL_04497 or AXYL_04766 or AXYL_04779 or AXYL_04933 or AXYL_05396

2. malonyl-CoA carboxy-lyase (acetyl-CoA-forming), EC 4.1.1.9
   H(+) + malonyl-CoA(5-) ⇌ CO(2) + acetyl-CoA(4-)  (intracellular)
   Genes: AXYL_04406

3. 3-Oxopropanoate:NAD+ oxidoreductase (decarboxylating, CoA-acetylating), EC 1.2.1.-, 1.2.1.18, 1.2.1.27
   CoA + 3-oxopropanoate + NAD(+) ⇌ NADH(2-) + CO(2) + acetyl-CoA(4-)  (intracellular)
   Genes: AXYL_01153 or AXYL_01573 or AXYL_05625 or MetaCyc_GJUB_5625_MONOMER

4. 3-Oxopropanoate:NADP+ oxidoreductase (decarboxylating, CoA-acetylating), EC 1.2.1.-, 1.2.1.18
   CO(2) + acetyl-CoA(4-) + NADPH ⇌ CoA + 3-oxopropanoate + NADP(+)  (intracellular)
   Genes: AXYL_01153 or AXYL_01573 or AXYL_05625

5. L-Alanine:3-oxopropanoate aminotransferase, EC 2.6.1.18
   3-oxopropanoate + L-alanine zwitterion ⇌ beta-alanine zwitterion + pyruvate  (intracellular)
   Genes: AXYL_01583 or AXYL_05624 or AXYL_02842 or AXYL_04469 or MetaCyc_GJUB_1583_MONOMER or MetaCyc_GJUB_5624_MONOMER

6. beta-alanine:2-oxoglutarate aminotransferase, EC 2.6.1.19, 2.6.1.55
   3-oxopropanoate + L-glutamate ⇌ beta-alanine zwitterion + 2-oxoglutarate  (intracellular)
   Genes: AXYL_02842 or AXYL_04469 or AXYL_01583 or AXYL_05624 or MetaCyc_GJUB_2842_MONOMER or MetaCyc_GJUB_4469_MONOMER

7. (2S,3R)-3-hydroxybutane-1,2,3-tricarboxylate pyruvate-lyase (succinate-forming), EC 4.1.3.30
   pyruvate + succinate(2-) ⇌ (2S,3R)-3-hydroxybutane-1,2,3-tricarboxylate  (intracellular)
   Genes: AXYL_01626 or MetaCyc_GJUB_1626_MONOMER or MetaCyc_GJUB_5876_MONOMER

8. (2S,3R)-3-Hydroxybutane-1,2,3-tricarboxylate hydro-lyase, EC 4.2.1.99
   (2S,3R)-3-hydroxybutane-1,2,3-tricarboxylate ⇌ (Z)-but-2-ene-1,2,3-tricarboxylate + H2O  (intracellular)
   Genes: AXYL_04420 or MetaCyc_GJUB_5733_MONOMER

9. 2-Hydroxybutane-1,2,3-tricarboxylate hydro-lyase, EC 4.2.1.79
   (2R,3S)-2-methylcitrate ⇌ (Z)-but-2-ene-1,2,3-tricarboxylate + H2O  (intracellular)
   Genes: AXYL_01624

10. 3-oxopropanoate:NADP+ oxidoreductase (CoA-malonylating), EC 1.2.1.-, 1.2.1.18, 1.2.1.75
   H(+) + malonyl-CoA(5-) + NADPH ⇌ CoA + 3-oxopropanoate + NADP(+)  (intracellular)
   Genes: AXYL_01153 or AXYL_01573 or AXYL_05625

11. 3-hydroxypropanoate:NAD+ oxidoreductase, EC 1.1.1.59
   H(+) + NADH(2-) + 3-oxopropanoate ⇌ NAD(+) + 3-hydroxypropanoate  (intracellular)
   Genes: MetaCyc_GJUB_3853_MONOMER

12. R03158, EC 3.1.2.4
   H(+) + CoA + 3-hydroxypropanoate ⇌ 3-hydroxypropanoyl-CoA(4-) + H2O  (intracellular)

13. 3-Hydroxypropionyl-CoA hydro-lyase, EC 4.2.1.116, 4.2.1.17
   H2O + acryloyl-CoA(4-) ⇌ 3-hydroxypropanoyl-CoA(4-)  (intracellular)
   Genes: AXYL_00367 or AXYL_00399 or AXYL_00883 or AXYL_04413 or AXYL_04498 or MetaCyc_GJUB_6577_MONOMER

14. (S)-Methylmalonate semialdehyde:NAD+ oxidoreductase (CoA-propanoylating), EC 1.2.1.27
   CoA + NAD(+) + (S)-methylmalonate semialdehyde ⇌ NADH(2-) + CO(2) + propionyl-CoA(4-)  (intracellular)
   Genes: AXYL_01153 or AXYL_01573 or AXYL_05625

15. 3-Oxopropanoate:NAD+ oxidoreductase (decarboxylating, CoA-acetylating), EC 1.2.1.18
   H(+) + NADH(2-) + (R)-methylmalonyl-CoA(5-) ⇌ CoA + NAD(+) + (S)-methylmalonate semialdehyde  (intracellular)
   Genes: AXYL_01153 or AXYL_01573 or AXYL_05625

16. 2-Hydroxybutyrate:NAD+ oxidoreductase, EC 1.1.1.27
   H(+) + NADH(2-) + 2-oxobutanoate ⇌ 2-hydroxybutyrate + NAD(+)  (intracellular)
   Genes: AXYL_06161

17. Propane-1,3-diol:NAD+ 1-oxidoreductase, EC 1.1.1.1, 1.1.1.202
   H(+) + NADH(2-) + propanal ⇌ propan-1-ol + NAD(+)  (intracellular)
   Genes: MetaCyc_GJUB_3892_MONOMER or MetaCyc_GJUB_4581_MONOMER or MetaCyc_GJUB_4855_MONOMER or MetaCyc_GJUB_5475_MONOMER or MetaCyc_GJUB_5681_MONOMER or MetaCyc_GJUB_6098_MONOMER or MetaCyc_GJUB_6482_MONOMER

18. propanoyl-CoA:phosphate propanoyltransferase, EC 2.3.1.8, 2.3.1.n10
   CoA + propanoyl phosphate ⇌ propionyl-CoA(4-) + phosphate  (intracellular)
   Genes: AXYL_05111

19. Propionyladenylate:CoA propionyltransferase, EC 6.2.1.1, 6.2.1.17
   H(+) + AMP + propionyl-CoA(4-) ⇌ CoA + propanoyl-AMP(1-)  (intracellular)
   Genes: AXYL_01577 or AXYL_01580 or AXYL_01616 or AXYL_02409

20. ATP:propanoate adenylyltransferase, EC 2.8.3.1, 6.2.1.1, 6.2.1.17
   H(+) + ATP + propionate ⇌ diphosphate(3-) + propanoyl-AMP(1-)  (intracellular)
   Genes: AXYL_01577 or AXYL_01580 or AXYL_01616 or AXYL_02409

21. propanoyl-CoA:oxaloacetate C-propanoyltransferase (thioester-hydrolysing, 1-carboxyethyl-forming), EC 2.3.3.5, 4.1.3.31
   H2O + oxaloacetate + propionyl-CoA(4-) ⇌ H(+) + (2R,3S)-2-methylcitrate + CoA  (intracellular)
   Genes: AXYL_01625

22. Propanoyl-CoA:(acceptor) 2,3-oxidoreductase, EC 1.3.8.7, 1.3.99.3
   Electron-transferring flavoprotein + propionyl-CoA(4-) ⇌ a reduced electron-transfer flavoprotein + acryloyl-CoA(4-)  (intracellular)
   Genes: AXYL_00587 or AXYL_02788 or AXYL_03352 or AXYL_04786 or AXYL_05225

23. Acetyl-CoA:carbon-dioxide ligase (ADP-forming), EC 6.4.1.2
   H(+) + malonyl-CoA(5-) + ADP + phosphate ⇌ acetyl-CoA(4-) + ATP + bicarbonate  (intracellular)
   Genes: AXYL_00624 or AXYL_00625 or AXYL_01528 or AXYL_04538 or AXYL_04916

24. ATP:propanoate phosphotransferase, EC 2.7.2.1, 2.7.2.15
   ATP + propionate ⇌ propanoyl phosphate + ADP  (intracellular)
   Genes: AXYL_05112

25. 1-aminocyclopropane-1-carboxylate aminohydrolase (isomerizing), EC 3.5.99.7
   NH4(+) + 2-oxobutanoate ⇌ 1-aminocyclopropanecarboxylic acid zwitterion + H2O  (intracellular)
   Genes: AXYL_01643 or MetaCyc_GJUB_1643_MONOMER

26. Succinate:CoA ligase (ADP-forming), EC 6.2.1.4, 6.2.1.5
   ADP + phosphate + succinyl-CoA(5-) ⇌ CoA + succinate(2-) + ATP  (intracellular)
   Genes: AXYL_01876 or AXYL_01877

27. Succinate:CoA ligase (GDP-forming), EC 6.2.1.4
   H(+) + CoA + succinate(2-) + GTP ⇌ GDP(2-) + phosphate + succinyl-CoA(5-)  (intracellular)
   Genes: AXYL_01876 or AXYL_01877

28. (R)-Methylmalonyl-CoA CoA-carbonylmutase, EC 5.4.99.2
   succinyl-CoA(5-) ⇌ (R)-methylmalonyl-CoA(5-)  (intracellular)
   Genes: AXYL_06089 or AXYL_06090